AGORA 1.03 Clostridium hylemonae DSM 15053: Glyoxylate and dicarboxylate metabolism
Organism: Clostridium hylemonae DSM 15053
10 reactions and 10 genes.

reaction | equation | compartment | EC | gene rule | PMID
FDH: Formate Dehydrogenase | Formate + Nicotinamide adenine dinucleotide → carbon dioxide + Nicotinamide adenine dinucleotide - reduced | cytosol | 1.2.1.2 | 553973.6.peg.3491 and 553973.6.peg.3493 | -
GCALDD: Glycolaldehyde Dehydrogenase | glycolaldehyde + Water + Nicotinamide adenine dinucleotide → glycolate + 2 proton + Nicotinamide adenine dinucleotide - reduced | cytosol | 1.2.1.21 | - | -
GLYCLTDxr: Glycolate dehydrogenase (NAD) | glycolate + Nicotinamide adenine dinucleotide ⇌ glyoxylate + proton + Nicotinamide adenine dinucleotide - reduced | cytosol | - | - | -
GLXO1: Glyoxylate Oxidase | glyoxylate + Water + Nicotinamide adenine dinucleotide → 2 proton + Nicotinamide adenine dinucleotide - reduced + oxalate(2-) | cytosol | - | 553973.6.peg.775 | -
GLYCLTDx: Glycolate dehydrogenase (NAD) | glyoxylate + proton + Nicotinamide adenine dinucleotide - reduced → glycolate + Nicotinamide adenine dinucleotide | cytosol | 1.1.1.26, 1.1.1.29, 1.1.1.79 | 553973.6.peg.1935 | -
GLYCLTDy: Glycolate Dehydrogenase (NADP) | glyoxylate + proton + Nicotinamide adenine dinucleotide phosphate - reduced → glycolate + Nicotinamide adenine dinucleotide phosphate | cytosol | 1.1.1.79 | 553973.6.peg.1935 | -
PGLYCP: Phosphoglycolate Phosphatase | 2-phosphonatoglycolate(3-) + Water → glycolate + hydrogenphosphate | cytosol | 3.1.3.18 | 553973.6.peg.329 or 553973.6.peg.684 | -
TARTD: L(+)-tartrate dehydratase | L-tartrate → Water + Oxaloacetate | cytosol | 4.2.1.32 | 553973.6.peg.1943 and 553973.6.peg.1944 | -
TRSARr: tartronate semialdehyde reductase | 2-Hydroxy-3-oxopropanoate + proton + Nicotinamide adenine dinucleotide - reduced ⇌ D-glycerate + Nicotinamide adenine dinucleotide | cytosol | 1.1.1, 1.1.1.60 | 553973.6.peg.2485 or 553973.6.peg.2566 | -
TRSARry: tartronate semialdehyde reductase, NADP | 2-Hydroxy-3-oxopropanoate + proton + Nicotinamide adenine dinucleotide phosphate - reduced → D-glycerate + Nicotinamide adenine dinucleotide phosphate | cytosol | - | 553973.6.peg.2485 or 553973.6.peg.2566 | -

Genes: 553973.6.peg.3491, 553973.6.peg.3493, 553973.6.peg.775, 553973.6.peg.1935, 553973.6.peg.329, 553973.6.peg.684, 553973.6.peg.1943, 553973.6.peg.1944, 553973.6.peg.2485, 553973.6.peg.2566